modelKMX_galactosidase (edkerk/pcSecYeastSpecies): Reactions with no subsystem (part 97 of 113)
Organism: an organism or community that the file does not name
17129 reactions and 738 genes.

- 849 ATP + 1698 H2O + 849 GTP + 31 Val-tRNA(Val) + 33 Ile-tRNA(Ile) + 43 Leu-tRNA(Leu) + Trp-tRNA(Trp) + 4 Met-tRNA(Met) + 5 Cys-tRNA(Cys) + 10 His-tRNA(His) + 12 Tyr-tRNA(Tyr) + 32 Ala-tRNA(Ala) + 25 Asn-tRNA(Asn) + 17 Gln-tRNA(Gln) + 37 Gly-tRNA(Gly) + 37 Lys-tRNA(Lys) + 18 Phe-tRNA(Phe) + 17 Pro-tRNA(Pro) + 20 Ser-tRNA(Ser) + 19 Thr-tRNA(Thr) + 22 Asp-tRNA(Asp) + 15 s_0428 + 26 s_0748 -> 1698 H+ + 849 ADP + 1698 phosphate + 849 GDP + 31 tRNA(Val), cytoplasmic + 33 tRNA(Ile), cytoplasmic + 43 tRNA(Leu), cytoplasmic + tRNA(Trp), cytoplasmic + 4 tRNA(Met), cytoplasmic + 5 tRNA(Cys), cytoplasmic + 10 tRNA(His), cytoplasmic + 12 tRNA(Tyr), cytoplasmic + 32 tRNA(Ala), cytoplasmic + 25 tRNA(Asn), cytoplasmic + 17 tRNA(Gln), cytoplasmic + 37 tRNA(Gly), cytoplasmic + 37 tRNA(Lys), cytoplasmic + 18 tRNA(Phe), cytoplasmic + 17 tRNA(Pro), cytoplasmic + 20 tRNA(Ser), cytoplasmic + 19 tRNA(Thr), cytoplasmic + 22 tRNA(Asp), cytoplasmic + KLMA 80395 peptide + 15 s_1583 + 26 s_1591 in the cytoplasm. r_KLMA_80395_peptide_translation, no gene assigned.
- 767 ATP + 1534 H2O + 767 GTP + 26 Val-tRNA(Val) + 24 Ile-tRNA(Ile) + 40 Leu-tRNA(Leu) + 4 Trp-tRNA(Trp) + 5 Met-tRNA(Met) + 2 Cys-tRNA(Cys) + 15 His-tRNA(His) + 15 Tyr-tRNA(Tyr) + 29 Ala-tRNA(Ala) + 15 Asn-tRNA(Asn) + 14 Gln-tRNA(Gln) + 19 Gly-tRNA(Gly) + 24 Lys-tRNA(Lys) + 17 Phe-tRNA(Phe) + 15 Pro-tRNA(Pro) + 30 Ser-tRNA(Ser) + 23 Thr-tRNA(Thr) + 26 Asp-tRNA(Asp) + 16 s_0428 + 24 s_0748 -> 1534 H+ + 767 ADP + 1534 phosphate + 767 GDP + 26 tRNA(Val), cytoplasmic + 24 tRNA(Ile), cytoplasmic + 40 tRNA(Leu), cytoplasmic + 4 tRNA(Trp), cytoplasmic + 5 tRNA(Met), cytoplasmic + 2 tRNA(Cys), cytoplasmic + 15 tRNA(His), cytoplasmic + 15 tRNA(Tyr), cytoplasmic + 29 tRNA(Ala), cytoplasmic + 15 tRNA(Asn), cytoplasmic + 14 tRNA(Gln), cytoplasmic + 19 tRNA(Gly), cytoplasmic + 24 tRNA(Lys), cytoplasmic + 17 tRNA(Phe), cytoplasmic + 15 tRNA(Pro), cytoplasmic + 30 tRNA(Ser), cytoplasmic + 23 tRNA(Thr), cytoplasmic + 26 tRNA(Asp), cytoplasmic + KLMA 80406 peptide + 16 s_1583 + 24 s_1591 in the cytoplasm. r_KLMA_80406_peptide_translation, no gene assigned.
- 511 ATP + 1022 H2O + 511 GTP + 8 Val-tRNA(Val) + 17 Ile-tRNA(Ile) + 24 Leu-tRNA(Leu) + 4 Trp-tRNA(Trp) + 10 Met-tRNA(Met) + 14 Cys-tRNA(Cys) + 3 His-tRNA(His) + 12 Tyr-tRNA(Tyr) + 17 Ala-tRNA(Ala) + 12 Asn-tRNA(Asn) + 14 Gln-tRNA(Gln) + 12 Gly-tRNA(Gly) + 20 Lys-tRNA(Lys) + 5 Phe-tRNA(Phe) + 15 Pro-tRNA(Pro) + 12 Ser-tRNA(Ser) + 12 Thr-tRNA(Thr) + 13 Asp-tRNA(Asp) + 18 s_0428 + 13 s_0748 -> 1022 H+ + 511 ADP + 1022 phosphate + 511 GDP + 8 tRNA(Val), cytoplasmic + 17 tRNA(Ile), cytoplasmic + 24 tRNA(Leu), cytoplasmic + 4 tRNA(Trp), cytoplasmic + 10 tRNA(Met), cytoplasmic + 14 tRNA(Cys), cytoplasmic + 3 tRNA(His), cytoplasmic + 12 tRNA(Tyr), cytoplasmic + 17 tRNA(Ala), cytoplasmic + 12 tRNA(Asn), cytoplasmic + 14 tRNA(Gln), cytoplasmic + 12 tRNA(Gly), cytoplasmic + 20 tRNA(Lys), cytoplasmic + 5 tRNA(Phe), cytoplasmic + 15 tRNA(Pro), cytoplasmic + 12 tRNA(Ser), cytoplasmic + 12 tRNA(Thr), cytoplasmic + 13 tRNA(Asp), cytoplasmic + KLMA 80408 peptide + 18 s_1583 + 13 s_1591 in the cytoplasm. r_KLMA_80408_peptide_translation, no gene assigned.
- 1147 ATP + 2294 H2O + 1147 GTP + 40 Val-tRNA(Val) + 29 Ile-tRNA(Ile) + 40 Leu-tRNA(Leu) + 9 Trp-tRNA(Trp) + 23 Met-tRNA(Met) + 4 Cys-tRNA(Cys) + 14 His-tRNA(His) + 27 Tyr-tRNA(Tyr) + 31 Ala-tRNA(Ala) + 41 Asn-tRNA(Asn) + 28 Gln-tRNA(Gln) + 40 Gly-tRNA(Gly) + 19 Lys-tRNA(Lys) + 32 Phe-tRNA(Phe) + 34 Pro-tRNA(Pro) + 55 Ser-tRNA(Ser) + 38 Thr-tRNA(Thr) + 24 Asp-tRNA(Asp) + 21 s_0428 + 24 s_0748 -> 2294 H+ + 1147 ADP + 2294 phosphate + 1147 GDP + 40 tRNA(Val), cytoplasmic + 29 tRNA(Ile), cytoplasmic + 40 tRNA(Leu), cytoplasmic + 9 tRNA(Trp), cytoplasmic + 23 tRNA(Met), cytoplasmic + 4 tRNA(Cys), cytoplasmic + 14 tRNA(His), cytoplasmic + 27 tRNA(Tyr), cytoplasmic + 31 tRNA(Ala), cytoplasmic + 41 tRNA(Asn), cytoplasmic + 28 tRNA(Gln), cytoplasmic + 40 tRNA(Gly), cytoplasmic + 19 tRNA(Lys), cytoplasmic + 32 tRNA(Phe), cytoplasmic + 34 tRNA(Pro), cytoplasmic + 55 tRNA(Ser), cytoplasmic + 38 tRNA(Thr), cytoplasmic + 24 tRNA(Asp), cytoplasmic + KLMA 80411 peptide + 21 s_1583 + 24 s_1591 in the cytoplasm. r_KLMA_80411_peptide_translation, no gene assigned.
- 1339 ATP + 2678 H2O + 1339 GTP + 52 Val-tRNA(Val) + 34 Ile-tRNA(Ile) + 52 Leu-tRNA(Leu) + 15 Trp-tRNA(Trp) + 15 Met-tRNA(Met) + 12 Cys-tRNA(Cys) + 8 His-tRNA(His) + 22 Tyr-tRNA(Tyr) + 55 Ala-tRNA(Ala) + 25 Asn-tRNA(Asn) + 21 Gln-tRNA(Gln) + 50 Gly-tRNA(Gly) + 43 Lys-tRNA(Lys) + 23 Phe-tRNA(Phe) + 29 Pro-tRNA(Pro) + 56 Ser-tRNA(Ser) + 46 Thr-tRNA(Thr) + 38 Asp-tRNA(Asp) + 28 s_0428 + 45 s_0748 -> 2678 H+ + 1339 ADP + 2678 phosphate + 1339 GDP + 52 tRNA(Val), cytoplasmic + 34 tRNA(Ile), cytoplasmic + 52 tRNA(Leu), cytoplasmic + 15 tRNA(Trp), cytoplasmic + 15 tRNA(Met), cytoplasmic + 12 tRNA(Cys), cytoplasmic + 8 tRNA(His), cytoplasmic + 22 tRNA(Tyr), cytoplasmic + 55 tRNA(Ala), cytoplasmic + 25 tRNA(Asn), cytoplasmic + 21 tRNA(Gln), cytoplasmic + 50 tRNA(Gly), cytoplasmic + 43 tRNA(Lys), cytoplasmic + 23 tRNA(Phe), cytoplasmic + 29 tRNA(Pro), cytoplasmic + 56 tRNA(Ser), cytoplasmic + 46 tRNA(Thr), cytoplasmic + 38 tRNA(Asp), cytoplasmic + KLMA 80412 peptide + 28 s_1583 + 45 s_1591 in the cytoplasm. r_KLMA_80412_peptide_translation, no gene assigned.
- 2669 ATP + 5338 H2O + 2669 GTP + 81 Val-tRNA(Val) + 111 Ile-tRNA(Ile) + 158 Leu-tRNA(Leu) + 19 Trp-tRNA(Trp) + 31 Met-tRNA(Met) + 20 Cys-tRNA(Cys) + 15 His-tRNA(His) + 39 Tyr-tRNA(Tyr) + 95 Ala-tRNA(Ala) + 65 Asn-tRNA(Asn) + 44 Gln-tRNA(Gln) + 65 Gly-tRNA(Gly) + 78 Lys-tRNA(Lys) + 68 Phe-tRNA(Phe) + 36 Pro-tRNA(Pro) + 126 Ser-tRNA(Ser) + 77 Thr-tRNA(Thr) + 66 Asp-tRNA(Asp) + 63 s_0428 + 77 s_0748 -> 5338 H+ + 2669 ADP + 5338 phosphate + 2669 GDP + 81 tRNA(Val), cytoplasmic + 111 tRNA(Ile), cytoplasmic + 158 tRNA(Leu), cytoplasmic + 19 tRNA(Trp), cytoplasmic + 31 tRNA(Met), cytoplasmic + 20 tRNA(Cys), cytoplasmic + 15 tRNA(His), cytoplasmic + 39 tRNA(Tyr), cytoplasmic + 95 tRNA(Ala), cytoplasmic + 65 tRNA(Asn), cytoplasmic + 44 tRNA(Gln), cytoplasmic + 65 tRNA(Gly), cytoplasmic + 78 tRNA(Lys), cytoplasmic + 68 tRNA(Phe), cytoplasmic + 36 tRNA(Pro), cytoplasmic + 126 tRNA(Ser), cytoplasmic + 77 tRNA(Thr), cytoplasmic + 66 tRNA(Asp), cytoplasmic + KLMA 80415 peptide + 63 s_1583 + 77 s_1591 in the cytoplasm. r_KLMA_80415_peptide_translation, no gene assigned.
- 1073 ATP + 2146 H2O + 1073 GTP + 44 Val-tRNA(Val) + 60 Ile-tRNA(Ile) + 64 Leu-tRNA(Leu) + 7 Trp-tRNA(Trp) + 10 Met-tRNA(Met) + 10 Cys-tRNA(Cys) + 7 His-tRNA(His) + 22 Tyr-tRNA(Tyr) + 31 Ala-tRNA(Ala) + 26 Asn-tRNA(Asn) + 10 Gln-tRNA(Gln) + 43 Gly-tRNA(Gly) + 21 Lys-tRNA(Lys) + 44 Phe-tRNA(Phe) + 21 Pro-tRNA(Pro) + 45 Ser-tRNA(Ser) + 30 Thr-tRNA(Thr) + 7 Asp-tRNA(Asp) + 10 s_0428 + 24 s_0748 -> 2146 H+ + 1073 ADP + 2146 phosphate + 1073 GDP + 44 tRNA(Val), cytoplasmic + 60 tRNA(Ile), cytoplasmic + 64 tRNA(Leu), cytoplasmic + 7 tRNA(Trp), cytoplasmic + 10 tRNA(Met), cytoplasmic + 10 tRNA(Cys), cytoplasmic + 7 tRNA(His), cytoplasmic + 22 tRNA(Tyr), cytoplasmic + 31 tRNA(Ala), cytoplasmic + 26 tRNA(Asn), cytoplasmic + 10 tRNA(Gln), cytoplasmic + 43 tRNA(Gly), cytoplasmic + 21 tRNA(Lys), cytoplasmic + 44 tRNA(Phe), cytoplasmic + 21 tRNA(Pro), cytoplasmic + 45 tRNA(Ser), cytoplasmic + 30 tRNA(Thr), cytoplasmic + 7 tRNA(Asp), cytoplasmic + KLMA 80416 peptide + 10 s_1583 + 24 s_1591 in the cytoplasm. r_KLMA_80416_peptide_translation, no gene assigned.
- 1041 ATP + 2082 H2O + 1041 GTP + 39 Val-tRNA(Val) + 33 Ile-tRNA(Ile) + 46 Leu-tRNA(Leu) + 15 Trp-tRNA(Trp) + 19 Met-tRNA(Met) + 13 Cys-tRNA(Cys) + 8 His-tRNA(His) + 24 Tyr-tRNA(Tyr) + 49 Ala-tRNA(Ala) + 25 Asn-tRNA(Asn) + 7 Gln-tRNA(Gln) + 50 Gly-tRNA(Gly) + 16 Lys-tRNA(Lys) + 37 Phe-tRNA(Phe) + 17 Pro-tRNA(Pro) + 43 Ser-tRNA(Ser) + 30 Thr-tRNA(Thr) + 14 Asp-tRNA(Asp) + 16 s_0428 + 19 s_0748 -> 2082 H+ + 1041 ADP + 2082 phosphate + 1041 GDP + 39 tRNA(Val), cytoplasmic + 33 tRNA(Ile), cytoplasmic + 46 tRNA(Leu), cytoplasmic + 15 tRNA(Trp), cytoplasmic + 19 tRNA(Met), cytoplasmic + 13 tRNA(Cys), cytoplasmic + 8 tRNA(His), cytoplasmic + 24 tRNA(Tyr), cytoplasmic + 49 tRNA(Ala), cytoplasmic + 25 tRNA(Asn), cytoplasmic + 7 tRNA(Gln), cytoplasmic + 50 tRNA(Gly), cytoplasmic + 16 tRNA(Lys), cytoplasmic + 37 tRNA(Phe), cytoplasmic + 17 tRNA(Pro), cytoplasmic + 43 tRNA(Ser), cytoplasmic + 30 tRNA(Thr), cytoplasmic + 14 tRNA(Asp), cytoplasmic + KLMA 80427 peptide + 16 s_1583 + 19 s_1591 in the cytoplasm. r_KLMA_80427_peptide_translation, no gene assigned.
- 497 ATP + 994 H2O + 497 GTP + 20 Val-tRNA(Val) + 28 Ile-tRNA(Ile) + 26 Leu-tRNA(Leu) + 5 Trp-tRNA(Trp) + 7 Met-tRNA(Met) + 3 Cys-tRNA(Cys) + 5 His-tRNA(His) + 13 Tyr-tRNA(Tyr) + 14 Ala-tRNA(Ala) + 9 Asn-tRNA(Asn) + 10 Gln-tRNA(Gln) + 12 Gly-tRNA(Gly) + 7 Lys-tRNA(Lys) + 14 Phe-tRNA(Phe) + 13 Pro-tRNA(Pro) + 16 Ser-tRNA(Ser) + 12 Thr-tRNA(Thr) + 14 Asp-tRNA(Asp) + 5 s_0428 + 15 s_0748 -> 994 H+ + 497 ADP + 994 phosphate + 497 GDP + 20 tRNA(Val), cytoplasmic + 28 tRNA(Ile), cytoplasmic + 26 tRNA(Leu), cytoplasmic + 5 tRNA(Trp), cytoplasmic + 7 tRNA(Met), cytoplasmic + 3 tRNA(Cys), cytoplasmic + 5 tRNA(His), cytoplasmic + 13 tRNA(Tyr), cytoplasmic + 14 tRNA(Ala), cytoplasmic + 9 tRNA(Asn), cytoplasmic + 10 tRNA(Gln), cytoplasmic + 12 tRNA(Gly), cytoplasmic + 7 tRNA(Lys), cytoplasmic + 14 tRNA(Phe), cytoplasmic + 13 tRNA(Pro), cytoplasmic + 16 tRNA(Ser), cytoplasmic + 12 tRNA(Thr), cytoplasmic + 14 tRNA(Asp), cytoplasmic + KLMA 90002 peptide + 5 s_1583 + 15 s_1591 in the cytoplasm. r_KLMA_90002_peptide_translation, no gene assigned.
- 771 ATP + 1542 H2O + 771 GTP + 35 Val-tRNA(Val) + 39 Ile-tRNA(Ile) + 44 Leu-tRNA(Leu) + 8 Trp-tRNA(Trp) + 13 Met-tRNA(Met) + 5 Cys-tRNA(Cys) + 13 His-tRNA(His) + 19 Tyr-tRNA(Tyr) + 21 Ala-tRNA(Ala) + 19 Asn-tRNA(Asn) + 7 Gln-tRNA(Gln) + 30 Gly-tRNA(Gly) + 7 Lys-tRNA(Lys) + 38 Phe-tRNA(Phe) + 19 Pro-tRNA(Pro) + 27 Ser-tRNA(Ser) + 16 Thr-tRNA(Thr) + 8 Asp-tRNA(Asp) + 11 s_0428 + 6 s_0748 -> 1542 H+ + 771 ADP + 1542 phosphate + 771 GDP + 35 tRNA(Val), cytoplasmic + 39 tRNA(Ile), cytoplasmic + 44 tRNA(Leu), cytoplasmic + 8 tRNA(Trp), cytoplasmic + 13 tRNA(Met), cytoplasmic + 5 tRNA(Cys), cytoplasmic + 13 tRNA(His), cytoplasmic + 19 tRNA(Tyr), cytoplasmic + 21 tRNA(Ala), cytoplasmic + 19 tRNA(Asn), cytoplasmic + 7 tRNA(Gln), cytoplasmic + 30 tRNA(Gly), cytoplasmic + 7 tRNA(Lys), cytoplasmic + 38 tRNA(Phe), cytoplasmic + 19 tRNA(Pro), cytoplasmic + 27 tRNA(Ser), cytoplasmic + 16 tRNA(Thr), cytoplasmic + 8 tRNA(Asp), cytoplasmic + KLMA 90003 peptide + 11 s_1583 + 6 s_1591 in the cytoplasm. r_KLMA_90003_peptide_translation, no gene assigned.
- 99 ATP + 198 H2O + 99 GTP + 5 Val-tRNA(Val) + 3 Ile-tRNA(Ile) + 12 Leu-tRNA(Leu) + 2 Met-tRNA(Met) + 4 Tyr-tRNA(Tyr) + 2 Ala-tRNA(Ala) + Asn-tRNA(Asn) + 4 Gln-tRNA(Gln) + Gly-tRNA(Gly) + Lys-tRNA(Lys) + 6 Phe-tRNA(Phe) + 3 Pro-tRNA(Pro) + 2 Ser-tRNA(Ser) + Thr-tRNA(Thr) + 2 s_0428 -> 198 H+ + 99 ADP + 198 phosphate + 99 GDP + 5 tRNA(Val), cytoplasmic + 3 tRNA(Ile), cytoplasmic + 12 tRNA(Leu), cytoplasmic + 2 tRNA(Met), cytoplasmic + 4 tRNA(Tyr), cytoplasmic + 2 tRNA(Ala), cytoplasmic + tRNA(Asn), cytoplasmic + 4 tRNA(Gln), cytoplasmic + tRNA(Gly), cytoplasmic + tRNA(Lys), cytoplasmic + 6 tRNA(Phe), cytoplasmic + 3 tRNA(Pro), cytoplasmic + 2 tRNA(Ser), cytoplasmic + tRNA(Thr), cytoplasmic + KLMA 90009 peptide + 2 s_1583 in the cytoplasm. r_KLMA_90009_peptide_translation, no gene assigned.
- 515 ATP + 1030 H2O + 515 GTP + 20 Val-tRNA(Val) + 30 Ile-tRNA(Ile) + 46 Leu-tRNA(Leu) + 5 Trp-tRNA(Trp) + 6 Met-tRNA(Met) + 4 His-tRNA(His) + 9 Tyr-tRNA(Tyr) + 11 Ala-tRNA(Ala) + 10 Asn-tRNA(Asn) + 4 Gln-tRNA(Gln) + 19 Gly-tRNA(Gly) + 6 Lys-tRNA(Lys) + 26 Phe-tRNA(Phe) + 9 Pro-tRNA(Pro) + 25 Ser-tRNA(Ser) + 16 Thr-tRNA(Thr) + 4 Asp-tRNA(Asp) + 3 s_0428 + 4 s_0748 -> 1030 H+ + 515 ADP + 1030 phosphate + 515 GDP + 20 tRNA(Val), cytoplasmic + 30 tRNA(Ile), cytoplasmic + 46 tRNA(Leu), cytoplasmic + 5 tRNA(Trp), cytoplasmic + 6 tRNA(Met), cytoplasmic + 4 tRNA(His), cytoplasmic + 9 tRNA(Tyr), cytoplasmic + 11 tRNA(Ala), cytoplasmic + 10 tRNA(Asn), cytoplasmic + 4 tRNA(Gln), cytoplasmic + 19 tRNA(Gly), cytoplasmic + 6 tRNA(Lys), cytoplasmic + 26 tRNA(Phe), cytoplasmic + 9 tRNA(Pro), cytoplasmic + 25 tRNA(Ser), cytoplasmic + 16 tRNA(Thr), cytoplasmic + 4 tRNA(Asp), cytoplasmic + KLMA 90010 peptide + 3 s_1583 + 4 s_1591 in the cytoplasm. r_KLMA_90010_peptide_translation, no gene assigned.
- 541 ATP + 1082 H2O + 541 GTP + 22 Val-tRNA(Val) + 25 Ile-tRNA(Ile) + 35 Leu-tRNA(Leu) + 9 Trp-tRNA(Trp) + 10 Met-tRNA(Met) + Cys-tRNA(Cys) + 15 His-tRNA(His) + 17 Tyr-tRNA(Tyr) + 20 Ala-tRNA(Ala) + 6 Asn-tRNA(Asn) + 5 Gln-tRNA(Gln) + 20 Gly-tRNA(Gly) + 3 Lys-tRNA(Lys) + 17 Phe-tRNA(Phe) + 9 Pro-tRNA(Pro) + 16 Ser-tRNA(Ser) + 23 Thr-tRNA(Thr) + 5 Asp-tRNA(Asp) + 6 s_0428 + 6 s_0748 -> 1082 H+ + 541 ADP + 1082 phosphate + 541 GDP + 22 tRNA(Val), cytoplasmic + 25 tRNA(Ile), cytoplasmic + 35 tRNA(Leu), cytoplasmic + 9 tRNA(Trp), cytoplasmic + 10 tRNA(Met), cytoplasmic + tRNA(Cys), cytoplasmic + 15 tRNA(His), cytoplasmic + 17 tRNA(Tyr), cytoplasmic + 20 tRNA(Ala), cytoplasmic + 6 tRNA(Asn), cytoplasmic + 5 tRNA(Gln), cytoplasmic + 20 tRNA(Gly), cytoplasmic + 3 tRNA(Lys), cytoplasmic + 17 tRNA(Phe), cytoplasmic + 9 tRNA(Pro), cytoplasmic + 16 tRNA(Ser), cytoplasmic + 23 tRNA(Thr), cytoplasmic + 5 tRNA(Asp), cytoplasmic + KLMA 90011 peptide + 6 s_1583 + 6 s_1591 in the cytoplasm. r_KLMA_90011_peptide_translation, no gene assigned.
- 153 ATP + 306 H2O + 153 GTP + 4 Val-tRNA(Val) + 9 Ile-tRNA(Ile) + 14 Leu-tRNA(Leu) + 3 Met-tRNA(Met) + Cys-tRNA(Cys) + 2 Tyr-tRNA(Tyr) + 10 Ala-tRNA(Ala) + Asn-tRNA(Asn) + 2 Gln-tRNA(Gln) + 9 Gly-tRNA(Gly) + 2 Lys-tRNA(Lys) + 5 Phe-tRNA(Phe) + 2 Pro-tRNA(Pro) + 6 Ser-tRNA(Ser) + 3 Thr-tRNA(Thr) + Asp-tRNA(Asp) + s_0428 + s_0748 -> 306 H+ + 153 ADP + 306 phosphate + 153 GDP + 4 tRNA(Val), cytoplasmic + 9 tRNA(Ile), cytoplasmic + 14 tRNA(Leu), cytoplasmic + 3 tRNA(Met), cytoplasmic + tRNA(Cys), cytoplasmic + 2 tRNA(Tyr), cytoplasmic + 10 tRNA(Ala), cytoplasmic + tRNA(Asn), cytoplasmic + 2 tRNA(Gln), cytoplasmic + 9 tRNA(Gly), cytoplasmic + 2 tRNA(Lys), cytoplasmic + 5 tRNA(Phe), cytoplasmic + 2 tRNA(Pro), cytoplasmic + 6 tRNA(Ser), cytoplasmic + 3 tRNA(Thr), cytoplasmic + tRNA(Asp), cytoplasmic + KLMA 90012 peptide + s_1583 + s_1591 in the cytoplasm. r_KLMA_90012_peptide_translation, no gene assigned.
- KLMA 80036 folding + KLMA 40185 folding + KLMA 10400 folding -> sec Sgt2 Get4 Get5 complex in the cytoplasm. sec_Sgt2_Get4_Get5_complex_formation, no gene assigned.
- KLMA 20650 folding -> sec Get3 complex in the cytoplasm. sec_Get3_complex_formation, no gene assigned.
- KLMA_30378_folding [cell envelope] + KLMA_20114_folding [endoplasmic reticulum membrane] + KLMA_80229_folding [endoplasmic reticulum membrane] + KLMA_80204_folding [endoplasmic reticulum membrane] + KLMA_40592_folding [endoplasmic reticulum membrane] + KLMA_50390_folding [endoplasmic reticulum membrane] + 2 KLMA_20382_folding [endoplasmic reticulum membrane] + KLMA 50598 folding [cytoplasm] -> sec_OSTC_complex [endoplasmic reticulum membrane]. sec_OSTC_complex_formation, no gene assigned.
- KLMA 10049 peptide -> KLMA 10049 translocate 1 in the cytoplasm. KLMA_10049 signal peptide recognition, no gene assigned.
- KLMA 10049 translocate 1 -> KLMA 10049 translocate 2 in the cytoplasm. KLMA_10049 signal peptide recognition, no gene assigned.
- 2 H2O + 2 GTP + KLMA 10049 translocate 2 -> H+ + 2 phosphate + 2 GDP + KLMA 10049 translocate 3 in the cytoplasm. Biding of KLMA_10049-SRPC-SRC to the translocator SEC61C SRCPC and SRC dissociation, no gene assigned.
- 2 H2O + 2 GTP + KLMA 10049 translocate 2 -> H+ + 2 phosphate + 2 GDP + KLMA 10049 translocate 3 in the cytoplasm. Biding of KLMA_10049-SRPC-SRC to the translocator SEC61C alternative SRCPC and SRC dissociation, no gene assigned.
- KLMA 10094 peptide -> KLMA 10094 translocate 1 in the cytoplasm. KLMA_10094 signal peptide recognition, no gene assigned.
- KLMA 10094 translocate 1 -> KLMA 10094 translocate 2 in the cytoplasm. KLMA_10094 signal peptide recognition, no gene assigned.
- 2 H2O + 2 GTP + KLMA 10094 translocate 2 -> H+ + 2 phosphate + 2 GDP + KLMA 10094 translocate 3 in the cytoplasm. Biding of KLMA_10094-SRPC-SRC to the translocator SEC61C SRCPC and SRC dissociation, no gene assigned.
- 2 H2O + 2 GTP + KLMA 10094 translocate 2 -> H+ + 2 phosphate + 2 GDP + KLMA 10094 translocate 3 in the cytoplasm. Biding of KLMA_10094-SRPC-SRC to the translocator SEC61C alternative SRCPC and SRC dissociation, no gene assigned.
- KLMA 10112 peptide -> KLMA 10112 folding in the cytoplasm. KLMA_10112 folding into c, no gene assigned.
- KLMA 10112 folding -> KLMA 10112 misfolding in the cytoplasm. KLMA_10112 Misfolding, no gene assigned.
- KLMA 10112 misfolding -> KLMA 10112 subunit in the cytoplasm. KLMA_10112 Misfolding, no gene assigned.
- 452 ATP + 452 H2O + KLMA 10112 subunit -> 452 H+ + 452 ADP + 452 phosphate + 25 L-glycine + 26 L-serine + 26 L-glutamate + 17 L-glutamine + 19 L-aspartate + 15 L-alanine + 20 L-asparagine + 11 L-arginine + 12 L-threonine + 2 L-cysteine + L-tryptophan + 11 L-methionine + 29 L-leucine + 21 L-valine + 22 L-isoleucine + 34 L-lysine + 26 L-proline + 2 L-histidine + 19 L-phenylalanine + 11 L-tyrosine in the cytoplasm. r_KLMA_10112_subunit_degradation, no gene assigned.
- KLMA 10371 peptide -> KLMA 10371 translocate 1 in the cytoplasm. KLMA_10371 signal peptide recognition, no gene assigned.
- KLMA 10371 translocate 1 -> KLMA 10371 translocate 2 in the cytoplasm. KLMA_10371 signal peptide recognition, no gene assigned.
- 2 H2O + 2 GTP + KLMA 10371 translocate 2 -> H+ + 2 phosphate + 2 GDP + KLMA 10371 translocate 3 in the cytoplasm. Biding of KLMA_10371-SRPC-SRC to the translocator SEC61C SRCPC and SRC dissociation, no gene assigned.
- 2 H2O + 2 GTP + KLMA 10371 translocate 2 -> H+ + 2 phosphate + 2 GDP + KLMA 10371 translocate 3 in the cytoplasm. Biding of KLMA_10371-SRPC-SRC to the translocator SEC61C alternative SRCPC and SRC dissociation, no gene assigned.
- KLMA 10400 peptide -> KLMA 10400 folding in the cytoplasm. KLMA_10400 folding into c, no gene assigned.
- KLMA 10400 folding -> KLMA 10400 misfolding in the cytoplasm. KLMA_10400 Misfolding, no gene assigned.
- KLMA 10400 misfolding -> KLMA 10400 subunit in the cytoplasm. KLMA_10400 Misfolding, no gene assigned.
- 279 ATP + 279 H2O + KLMA 10400 subunit -> 279 H+ + 279 ADP + 279 phosphate + 6 L-glycine + 14 L-serine + 17 L-glutamate + 8 L-glutamine + 13 L-aspartate + 25 L-alanine + 6 L-asparagine + 6 L-arginine + 13 L-threonine + 2 L-tryptophan + 4 L-methionine + 25 L-leucine + 16 L-valine + 11 L-isoleucine + 21 L-lysine + 18 L-proline + 2 L-histidine + 6 L-phenylalanine + 3 L-tyrosine in the cytoplasm. r_KLMA_10400_subunit_degradation, no gene assigned.
- KLMA 10441 peptide -> KLMA 10441 translocate 1 in the cytoplasm. KLMA_10441 signal peptide recognition, no gene assigned.
- KLMA 10441 translocate 1 -> KLMA 10441 translocate 2 in the cytoplasm. KLMA_10441 signal peptide recognition, no gene assigned.
- 2 H2O + 2 GTP + KLMA 10441 translocate 2 -> H+ + 2 phosphate + 2 GDP + KLMA 10441 translocate 3 in the cytoplasm. Biding of KLMA_10441-SRPC-SRC to the translocator SEC61C SRCPC and SRC dissociation, no gene assigned.
- 2 H2O + 2 GTP + KLMA 10441 translocate 2 -> H+ + 2 phosphate + 2 GDP + KLMA 10441 translocate 3 in the cytoplasm. Biding of KLMA_10441-SRPC-SRC to the translocator SEC61C alternative SRCPC and SRC dissociation, no gene assigned.
- KLMA 10448 peptide -> KLMA 10448 translocate 1 in the cytoplasm. KLMA_10448 signal peptide recognition, no gene assigned.
- KLMA 10448 translocate 1 -> KLMA 10448 translocate 2 in the cytoplasm. KLMA_10448 signal peptide recognition, no gene assigned.
- 2 H2O + 2 GTP + KLMA 10448 translocate 2 -> H+ + 2 phosphate + 2 GDP + KLMA 10448 translocate 3 in the cytoplasm. Biding of KLMA_10448-SRPC-SRC to the translocator SEC61C SRCPC and SRC dissociation, no gene assigned.
- 2 H2O + 2 GTP + KLMA 10448 translocate 2 -> H+ + 2 phosphate + 2 GDP + KLMA 10448 translocate 3 in the cytoplasm. Biding of KLMA_10448-SRPC-SRC to the translocator SEC61C alternative SRCPC and SRC dissociation, no gene assigned.
- KLMA 10478 peptide -> KLMA 10478 translocate 1 in the cytoplasm. KLMA_10478 signal peptide recognition, no gene assigned.
- KLMA 10478 translocate 1 -> KLMA 10478 translocate 2 in the cytoplasm. KLMA_10478 signal peptide recognition, no gene assigned.
- 2 H2O + 2 GTP + KLMA 10478 translocate 2 -> H+ + 2 phosphate + 2 GDP + KLMA 10478 translocate 3 in the cytoplasm. Biding of KLMA_10478-SRPC-SRC to the translocator SEC61C SRCPC and SRC dissociation, no gene assigned.
- 2 H2O + 2 GTP + KLMA 10478 translocate 2 -> H+ + 2 phosphate + 2 GDP + KLMA 10478 translocate 3 in the cytoplasm. Biding of KLMA_10478-SRPC-SRC to the translocator SEC61C alternative SRCPC and SRC dissociation, no gene assigned.
- KLMA 10480 peptide -> KLMA 10480 folding in the cytoplasm. KLMA_10480 folding into c, no gene assigned.
- KLMA 10480 folding -> KLMA 10480 misfolding in the cytoplasm. KLMA_10480 Misfolding, no gene assigned.
- KLMA 10480 misfolding -> KLMA 10480 subunit in the cytoplasm. KLMA_10480 Misfolding, no gene assigned.
- 1082 ATP + 1082 H2O + KLMA 10480 subunit -> 1082 H+ + 1082 ADP + 1082 phosphate + 15 L-glycine + 95 L-serine + 68 L-glutamate + 28 L-glutamine + 73 L-aspartate + 58 L-alanine + 42 L-asparagine + 39 L-arginine + 33 L-threonine + 10 L-cysteine + 5 L-tryptophan + 13 L-methionine + 90 L-leucine + 54 L-valine + 56 L-isoleucine + 49 L-lysine + 34 L-proline + 15 L-histidine + 34 L-phenylalanine + 23 L-tyrosine in the cytoplasm. r_KLMA_10480_subunit_degradation, no gene assigned.
- KLMA 10548 peptide -> KLMA 10548 translocate 1 in the cytoplasm. KLMA_10548 signal peptide recognition, no gene assigned.
- KLMA 10548 translocate 1 -> KLMA 10548 translocate 2 in the cytoplasm. KLMA_10548 signal peptide recognition, no gene assigned.
- 2 H2O + 2 GTP + KLMA 10548 translocate 2 -> H+ + 2 phosphate + 2 GDP + KLMA 10548 translocate 3 in the cytoplasm. Biding of KLMA_10548-SRPC-SRC to the translocator SEC61C SRCPC and SRC dissociation, no gene assigned.
- 2 H2O + 2 GTP + KLMA 10548 translocate 2 -> H+ + 2 phosphate + 2 GDP + KLMA 10548 translocate 3 in the cytoplasm. Biding of KLMA_10548-SRPC-SRC to the translocator SEC61C alternative SRCPC and SRC dissociation, no gene assigned.
- KLMA 10585 peptide -> KLMA 10585 folding in the cytoplasm. KLMA_10585 folding into c, no gene assigned.
- KLMA 10585 folding -> KLMA 10585 misfolding in the cytoplasm. KLMA_10585 Misfolding, no gene assigned.
- KLMA 10585 misfolding -> KLMA 10585 subunit in the cytoplasm. KLMA_10585 Misfolding, no gene assigned.
- 503 ATP + 503 H2O + KLMA 10585 subunit -> 503 H+ + 503 ADP + 503 phosphate + 50 L-glycine + 41 L-serine + 16 L-glutamate + 27 L-glutamine + 19 L-aspartate + 52 L-alanine + 25 L-asparagine + 15 L-arginine + 17 L-threonine + L-tryptophan + 17 L-methionine + 24 L-leucine + 14 L-valine + 11 L-isoleucine + 8 L-lysine + 25 L-proline + 4 L-histidine + 18 L-phenylalanine + 4 L-tyrosine in the cytoplasm. r_KLMA_10585_subunit_degradation, no gene assigned.
- KLMA 10588 peptide -> KLMA 10588 folding in the cytoplasm. KLMA_10588 folding into c, no gene assigned.
- KLMA 10588 folding -> KLMA 10588 misfolding in the cytoplasm. KLMA_10588 Misfolding, no gene assigned.
- KLMA 10588 misfolding -> KLMA 10588 subunit in the cytoplasm. KLMA_10588 Misfolding, no gene assigned.
- 357 ATP + 357 H2O + KLMA 10588 subunit -> 357 H+ + 357 ADP + 357 phosphate + 19 L-glycine + 19 L-serine + 20 L-glutamate + 16 L-glutamine + 17 L-aspartate + 20 L-alanine + 7 L-asparagine + 14 L-arginine + 10 L-threonine + 2 L-cysteine + 9 L-methionine + 20 L-leucine + 18 L-valine + 16 L-isoleucine + 23 L-lysine + 24 L-proline + 7 L-histidine + 10 L-phenylalanine + 5 L-tyrosine in the cytoplasm. r_KLMA_10588_subunit_degradation, no gene assigned.
- KLMA 10618 peptide -> KLMA 10618 translocate 1 in the cytoplasm. KLMA_10618 signal peptide recognition, no gene assigned.
- KLMA 10618 translocate 1 -> KLMA 10618 translocate 2 in the cytoplasm. KLMA_10618 signal peptide recognition, no gene assigned.
- 2 H2O + 2 GTP + KLMA 10618 translocate 2 -> H+ + 2 phosphate + 2 GDP + KLMA 10618 translocate 3 in the cytoplasm. Biding of KLMA_10618-SRPC-SRC to the translocator SEC61C SRCPC and SRC dissociation, no gene assigned.
- 2 H2O + 2 GTP + KLMA 10618 translocate 2 -> H+ + 2 phosphate + 2 GDP + KLMA 10618 translocate 3 in the cytoplasm. Biding of KLMA_10618-SRPC-SRC to the translocator SEC61C alternative SRCPC and SRC dissociation, no gene assigned.
- KLMA 10729 peptide -> KLMA 10729 folding in the cytoplasm. KLMA_10729 folding into c, no gene assigned.
- KLMA 10729 folding -> KLMA 10729 misfolding in the cytoplasm. KLMA_10729 Misfolding, no gene assigned.
- KLMA 10729 misfolding -> KLMA 10729 subunit in the cytoplasm. KLMA_10729 Misfolding, no gene assigned.
- 1790 ATP + 1790 H2O + KLMA 10729 subunit -> 1790 H+ + 1790 ADP + 1790 phosphate + 50 L-glycine + 124 L-serine + 90 L-glutamate + 54 L-glutamine + 108 L-aspartate + 72 L-alanine + 81 L-asparagine + 40 L-arginine + 64 L-threonine + 19 L-cysteine + 9 L-tryptophan + 19 L-methionine + 177 L-leucine + 88 L-valine + 114 L-isoleucine + 95 L-lysine + 50 L-proline + 24 L-histidine + 63 L-phenylalanine + 37 L-tyrosine in the cytoplasm. r_KLMA_10729_subunit_degradation, no gene assigned.
- KLMA 10751 peptide -> KLMA 10751 translocate 1 in the cytoplasm. KLMA_10751 signal peptide recognition, no gene assigned.
- KLMA 10751 translocate 1 -> KLMA 10751 translocate 2 in the cytoplasm. KLMA_10751 signal peptide recognition, no gene assigned.
- 2 H2O + 2 GTP + KLMA 10751 translocate 2 -> H+ + 2 phosphate + 2 GDP + KLMA 10751 translocate 3 in the cytoplasm. Biding of KLMA_10751-SRPC-SRC to the translocator SEC61C SRCPC and SRC dissociation, no gene assigned.
- 2 H2O + 2 GTP + KLMA 10751 translocate 2 -> H+ + 2 phosphate + 2 GDP + KLMA 10751 translocate 3 in the cytoplasm. Biding of KLMA_10751-SRPC-SRC to the translocator SEC61C alternative SRCPC and SRC dissociation, no gene assigned.
- KLMA 10779 peptide -> KLMA 10779 translocate 1 in the cytoplasm. KLMA_10779_Post_translation_PSTA_sec_RAC_complex, no gene assigned.
- ATP + H2O + KLMA 10779 translocate 1 -> H+ + ADP + phosphate + KLMA 10779 translocate 2 in the cytoplasm. KLMA_10779_Post_translation_PSTA_sec_Ssa1_Ydj1_Snl1_complex, no gene assigned.
- KLMA 10779 translocate 2 -> KLMA 10779 translocate 3 in the cytoplasm. KLMA_10779_Post_translation_PSTA_sec_SEC61SEC63C_complex, no gene assigned.
- KLMA 10793 peptide -> KLMA 10793 translocate 1 in the cytoplasm. KLMA_10793_Post_translation_PSTA_sec_RAC_complex, no gene assigned.
- ATP + H2O + KLMA 10793 translocate 1 -> H+ + ADP + phosphate + KLMA 10793 translocate 2 in the cytoplasm. KLMA_10793_Post_translation_PSTA_sec_Ssa1_Ydj1_Snl1_complex, no gene assigned.
- KLMA 10793 translocate 2 -> KLMA 10793 translocate 3 in the cytoplasm. KLMA_10793_Post_translation_PSTA_sec_SEC61SEC63C_complex, no gene assigned.
- KLMA 10796 peptide -> KLMA 10796 folding in the cytoplasm. KLMA_10796 folding into c, no gene assigned.
- KLMA 10796 folding -> KLMA 10796 misfolding in the cytoplasm. KLMA_10796 Misfolding, no gene assigned.
- KLMA 10796 misfolding -> KLMA 10796 subunit in the cytoplasm. KLMA_10796 Misfolding, no gene assigned.
- 460 ATP + 460 H2O + KLMA 10796 subunit -> 460 H+ + 460 ADP + 460 phosphate + 17 L-glycine + 28 L-serine + 29 L-glutamate + 15 L-glutamine + 27 L-aspartate + 14 L-alanine + 23 L-asparagine + 22 L-arginine + 17 L-threonine + 12 L-cysteine + 10 L-tryptophan + 6 L-methionine + 36 L-leucine + 13 L-valine + 14 L-isoleucine + 25 L-lysine + 7 L-proline + 5 L-histidine + 15 L-phenylalanine + 20 L-tyrosine in the cytoplasm. r_KLMA_10796_subunit_degradation, no gene assigned.
- KLMA 10812 peptide -> KLMA 10812 folding in the cytoplasm. KLMA_10812 folding into c, no gene assigned.
- KLMA 10812 folding -> KLMA 10812 misfolding in the cytoplasm. KLMA_10812 Misfolding, no gene assigned.
- KLMA 10812 misfolding -> KLMA 10812 subunit in the cytoplasm. KLMA_10812 Misfolding, no gene assigned.
- 774 ATP + 774 H2O + KLMA 10812 subunit -> 774 H+ + 774 ADP + 774 phosphate + 37 L-glycine + 57 L-serine + 41 L-glutamate + 33 L-glutamine + 29 L-aspartate + 33 L-alanine + 27 L-asparagine + 22 L-arginine + 42 L-threonine + 9 L-cysteine + 8 L-tryptophan + 15 L-methionine + 55 L-leucine + 35 L-valine + 29 L-isoleucine + 33 L-lysine + 26 L-proline + 25 L-histidine + 22 L-phenylalanine + 19 L-tyrosine in the cytoplasm. r_KLMA_10812_subunit_degradation, no gene assigned.
- KLMA 20068 peptide -> KLMA 20068 translocate 1 in the cytoplasm. KLMA_20068 signal peptide recognition, no gene assigned.
- KLMA 20068 translocate 1 -> KLMA 20068 translocate 2 in the cytoplasm. KLMA_20068 signal peptide recognition, no gene assigned.
- 2 H2O + 2 GTP + KLMA 20068 translocate 2 -> H+ + 2 phosphate + 2 GDP + KLMA 20068 translocate 3 in the cytoplasm. Biding of KLMA_20068-SRPC-SRC to the translocator SEC61C SRCPC and SRC dissociation, no gene assigned.
- 2 H2O + 2 GTP + KLMA 20068 translocate 2 -> H+ + 2 phosphate + 2 GDP + KLMA 20068 translocate 3 in the cytoplasm. Biding of KLMA_20068-SRPC-SRC to the translocator SEC61C alternative SRCPC and SRC dissociation, no gene assigned.
- KLMA 20078 peptide -> KLMA 20078 folding in the cytoplasm. KLMA_20078 folding into c, no gene assigned.
- KLMA 20078 folding -> KLMA 20078 misfolding in the cytoplasm. KLMA_20078 Misfolding, no gene assigned.
- KLMA 20078 misfolding -> KLMA 20078 subunit in the cytoplasm. KLMA_20078 Misfolding, no gene assigned.
- 936 ATP + 936 H2O + KLMA 20078 subunit -> 936 H+ + 936 ADP + 936 phosphate + 21 L-glycine + 79 L-serine + 44 L-glutamate + 46 L-glutamine + 44 L-aspartate + 39 L-alanine + 44 L-asparagine + 44 L-arginine + 46 L-threonine + 5 L-cysteine + 4 L-tryptophan + 24 L-methionine + 81 L-leucine + 40 L-valine + 36 L-isoleucine + 54 L-lysine + 23 L-proline + 12 L-histidine + 24 L-phenylalanine + 11 L-tyrosine in the cytoplasm. r_KLMA_20078_subunit_degradation, no gene assigned.
- KLMA 20081 peptide -> KLMA 20081 folding in the cytoplasm. KLMA_20081 folding into c, no gene assigned.
- KLMA 20081 folding -> KLMA 20081 misfolding in the cytoplasm. KLMA_20081 Misfolding, no gene assigned.
- KLMA 20081 misfolding -> KLMA 20081 subunit in the cytoplasm. KLMA_20081 Misfolding, no gene assigned.
- 1279 ATP + 1279 H2O + KLMA 20081 subunit -> 1279 H+ + 1279 ADP + 1279 phosphate + 33 L-glycine + 90 L-serine + 71 L-glutamate + 40 L-glutamine + 63 L-aspartate + 58 L-alanine + 62 L-asparagine + 34 L-arginine + 69 L-threonine + 6 L-cysteine + 9 L-tryptophan + 24 L-methionine + 120 L-leucine + 51 L-valine + 59 L-isoleucine + 74 L-lysine + 19 L-proline + 23 L-histidine + 55 L-phenylalanine + 25 L-tyrosine in the cytoplasm. r_KLMA_20081_subunit_degradation, no gene assigned.
- KLMA 20264 peptide -> KLMA 20264 folding in the cytoplasm. KLMA_20264 folding into c, no gene assigned.
- KLMA 20264 folding -> KLMA 20264 misfolding in the cytoplasm. KLMA_20264 Misfolding, no gene assigned.
- KLMA 20264 misfolding -> KLMA 20264 subunit in the cytoplasm. KLMA_20264 Misfolding, no gene assigned.
- 2150 ATP + 2150 H2O + KLMA 20264 subunit -> 2150 H+ + 2150 ADP + 2150 phosphate + 62 L-glycine + 105 L-serine + 123 L-glutamate + 71 L-glutamine + 98 L-aspartate + 127 L-alanine + 114 L-asparagine + 52 L-arginine + 83 L-threonine + 12 L-cysteine + 13 L-tryptophan + 16 L-methionine + 196 L-leucine + 120 L-valine + 122 L-isoleucine + 115 L-lysine + 55 L-proline + 28 L-histidine + 73 L-phenylalanine + 70 L-tyrosine in the cytoplasm. r_KLMA_20264_subunit_degradation, no gene assigned.
- KLMA 20353 peptide -> KLMA 20353 translocate 1 in the cytoplasm. KLMA_20353 signal peptide recognition, no gene assigned.
- KLMA 20353 translocate 1 -> KLMA 20353 translocate 2 in the cytoplasm. KLMA_20353 signal peptide recognition, no gene assigned.
- 2 H2O + 2 GTP + KLMA 20353 translocate 2 -> H+ + 2 phosphate + 2 GDP + KLMA 20353 translocate 3 in the cytoplasm. Biding of KLMA_20353-SRPC-SRC to the translocator SEC61C SRCPC and SRC dissociation, no gene assigned.
- 2 H2O + 2 GTP + KLMA 20353 translocate 2 -> H+ + 2 phosphate + 2 GDP + KLMA 20353 translocate 3 in the cytoplasm. Biding of KLMA_20353-SRPC-SRC to the translocator SEC61C alternative SRCPC and SRC dissociation, no gene assigned.
- KLMA 20382 peptide -> KLMA 20382 translocate 1 in the cytoplasm. KLMA_20382 signal peptide recognition, no gene assigned.
- KLMA 20382 translocate 1 -> KLMA 20382 translocate 2 in the cytoplasm. KLMA_20382 signal peptide recognition, no gene assigned.
- 2 H2O + 2 GTP + KLMA 20382 translocate 2 -> H+ + 2 phosphate + 2 GDP + KLMA 20382 translocate 3 in the cytoplasm. Biding of KLMA_20382-SRPC-SRC to the translocator SEC61C SRCPC and SRC dissociation, no gene assigned.
- 2 H2O + 2 GTP + KLMA 20382 translocate 2 -> H+ + 2 phosphate + 2 GDP + KLMA 20382 translocate 3 in the cytoplasm. Biding of KLMA_20382-SRPC-SRC to the translocator SEC61C alternative SRCPC and SRC dissociation, no gene assigned.
- KLMA 20391 peptide -> KLMA 20391 folding in the cytoplasm. KLMA_20391 folding into c, no gene assigned.
- KLMA 20391 folding -> KLMA 20391 misfolding in the cytoplasm. KLMA_20391 Misfolding, no gene assigned.
- KLMA 20391 misfolding -> KLMA 20391 subunit in the cytoplasm. KLMA_20391 Misfolding, no gene assigned.
- 183 ATP + 183 H2O + KLMA 20391 subunit -> 183 H+ + 183 ADP + 183 phosphate + 6 L-glycine + 10 L-serine + 6 L-glutamate + 5 L-glutamine + 6 L-aspartate + 9 L-alanine + 6 L-asparagine + 4 L-arginine + 12 L-threonine + 2 L-cysteine + L-tryptophan + 5 L-methionine + 13 L-leucine + 10 L-valine + 3 L-isoleucine + 29 L-lysine + 4 L-proline + 6 L-histidine + 3 L-phenylalanine + 2 L-tyrosine in the cytoplasm. r_KLMA_20391_subunit_degradation, no gene assigned.
- KLMA 20450 peptide -> KLMA 20450 folding in the cytoplasm. KLMA_20450 folding into c, no gene assigned.
- KLMA 20450 folding -> KLMA 20450 misfolding in the cytoplasm. KLMA_20450 Misfolding, no gene assigned.
- KLMA 20450 misfolding -> KLMA 20450 subunit in the cytoplasm. KLMA_20450 Misfolding, no gene assigned.
- 756 ATP + 756 H2O + KLMA 20450 subunit -> 756 H+ + 756 ADP + 756 phosphate + 20 L-glycine + 59 L-serine + 42 L-glutamate + 31 L-glutamine + 38 L-aspartate + 35 L-alanine + 45 L-asparagine + 27 L-arginine + 36 L-threonine + 3 L-cysteine + 3 L-tryptophan + 10 L-methionine + 63 L-leucine + 25 L-valine + 38 L-isoleucine + 35 L-lysine + 31 L-proline + 8 L-histidine + 23 L-phenylalanine + 11 L-tyrosine in the cytoplasm. r_KLMA_20450_subunit_degradation, no gene assigned.
- KLMA 20497 peptide -> KLMA 20497 translocate 1 in the cytoplasm. KLMA_20497 signal peptide recognition, no gene assigned.
- KLMA 20497 translocate 1 -> KLMA 20497 translocate 2 in the cytoplasm. KLMA_20497 signal peptide recognition, no gene assigned.
- 2 H2O + 2 GTP + KLMA 20497 translocate 2 -> H+ + 2 phosphate + 2 GDP + KLMA 20497 translocate 3 in the cytoplasm. Biding of KLMA_20497-SRPC-SRC to the translocator SEC61C SRCPC and SRC dissociation, no gene assigned.
- 2 H2O + 2 GTP + KLMA 20497 translocate 2 -> H+ + 2 phosphate + 2 GDP + KLMA 20497 translocate 3 in the cytoplasm. Biding of KLMA_20497-SRPC-SRC to the translocator SEC61C alternative SRCPC and SRC dissociation, no gene assigned.
- KLMA 20498 peptide -> KLMA 20498 folding in the cytoplasm. KLMA_20498 folding into c, no gene assigned.
- KLMA 20498 folding -> KLMA 20498 misfolding in the cytoplasm. KLMA_20498 Misfolding, no gene assigned.
- KLMA 20498 misfolding -> KLMA 20498 subunit in the cytoplasm. KLMA_20498 Misfolding, no gene assigned.
- 988 ATP + 988 H2O + KLMA 20498 subunit -> 988 H+ + 988 ADP + 988 phosphate + 35 L-glycine + 65 L-serine + 41 L-glutamate + 35 L-glutamine + 46 L-aspartate + 60 L-alanine + 41 L-asparagine + 30 L-arginine + 48 L-threonine + 12 L-cysteine + 6 L-tryptophan + 14 L-methionine + 77 L-leucine + 52 L-valine + 41 L-isoleucine + 37 L-lysine + 40 L-proline + 14 L-histidine + 40 L-phenylalanine + 27 L-tyrosine in the cytoplasm. r_KLMA_20498_subunit_degradation, no gene assigned.
- KLMA 20518 peptide -> KLMA 20518 translocate 1 in the cytoplasm. KLMA_20518 signal peptide recognition, no gene assigned.
- KLMA 20518 translocate 1 -> KLMA 20518 translocate 2 in the cytoplasm. KLMA_20518 signal peptide recognition, no gene assigned.
- 2 H2O + 2 GTP + KLMA 20518 translocate 2 -> H+ + 2 phosphate + 2 GDP + KLMA 20518 translocate 3 in the cytoplasm. Biding of KLMA_20518-SRPC-SRC to the translocator SEC61C SRCPC and SRC dissociation, no gene assigned.
- 2 H2O + 2 GTP + KLMA 20518 translocate 2 -> H+ + 2 phosphate + 2 GDP + KLMA 20518 translocate 3 in the cytoplasm. Biding of KLMA_20518-SRPC-SRC to the translocator SEC61C alternative SRCPC and SRC dissociation, no gene assigned.
- KLMA 20562 peptide -> KLMA 20562 translocate 1 in the cytoplasm. KLMA_20562_Post_translation_PSTA_sec_RAC_complex, no gene assigned.
- ATP + H2O + KLMA 20562 translocate 1 -> H+ + ADP + phosphate + KLMA 20562 translocate 2 in the cytoplasm. KLMA_20562_Post_translation_PSTA_sec_Ssa1_Ydj1_Snl1_complex, no gene assigned.
- KLMA 20562 translocate 2 -> KLMA 20562 translocate 3 in the cytoplasm. KLMA_20562_Post_translation_PSTA_sec_SEC61SEC63C_complex, no gene assigned.
- KLMA 20650 peptide -> KLMA 20650 folding in the cytoplasm. KLMA_20650 folding into c, no gene assigned.
- KLMA 20650 folding -> KLMA 20650 misfolding in the cytoplasm. KLMA_20650 Misfolding, no gene assigned.
- KLMA 20650 misfolding -> KLMA 20650 subunit in the cytoplasm. KLMA_20650 Misfolding, no gene assigned.